Terpenoid backbone biosynthesis in an organism or community that the file does not name
Subsystem of SRR9205621.asm1 (Gibbons-Lab/2021_microbiome_course_data), a genome-scale metabolic model of an organism or community that the file does not name. It holds 4 reactions and 3 genes.
The model file names no subsystems; reactions are grouped by the subsystem or pathway that their identifiers have in BiGG, VMH, KEGG or MetaCyc, so a group may be only a fragment of its pathway.

1. Geranylgeranyltranstransferase (GGTT), EC 2.5.1.81
   Geranylgeranyl diphosphate + Isopentenyl diphosphate => All trans Pentaprenyl diphosphate + Diphosphate  (cytosol)
   Genes: k141_26_60 or k141_43_117
   Rhea 25694, 25695; KEGG R07475; MetaNetX MNXR100137

2. Trans pentaprenyltranstransferase (PPTT), EC 2.5.1.-
   Isopentenyl diphosphate + All trans Pentaprenyl diphosphate => All trans Hexaprenyl diphosphate + Diphosphate  (cytosol)
   Genes: k141_26_60
   Rhea 22632, 22633; KEGG R05613; MetaNetX MNXR103150

3. MECDPDH4E
   2-C-methyl-D-erythritol 2,4-cyclodiphosphate + Reduced ferredoxin + H+ <=> Oxidized ferredoxin + 1-hydroxy-2-methyl-2-(E)-butenyl 4-diphosphate + H2O  (cytosol)
   Genes: k141_43_126

4. 2C-methyl-D-erythritol 2,4 cyclodiphosphate dehydratase (MECDPDH_syn)
   2-C-methyl-D-erythritol 2,4-cyclodiphosphate + Nicotinamide adenine dinucleotide phosphate - reduced => 1-hydroxy-2-methyl-2-(E)-butenyl 4-diphosphate + H2O + Nicotinamide adenine dinucleotide phosphate  (cytosol)
   Genes: k141_43_126
   MetaNetX MNXR101451

Genes: k141_26_60, k141_43_117, k141_43_126